# Cardiolipin Biosynthesis CL(i-14:0/i-13:0/i-16:0/i-18:0) (SMP0062161, PW063113)

Organism: Homo sapiens
Category: Disease

## Reactions and transport
1. NADH + Dihydroxyacetone phosphate + Hydrogen Ion => NAD + Glycerol 3-phosphate; catalysed by Glycerol-3-phosphate dehydrogenase [NAD(+)], cytoplasmic (GPD1)
2. Isotetradecanoyl-CoA + Glycerol 3-phosphate => Coenzyme A + LPA(i-14:0/0:0); catalysed by Glycerol-3-phosphate acyltransferase 1, mitochondrial (GPAM)
3. LPA(i-14:0/0:0) + Isotridecanoyl-CoA => PA(i-14:0/i-13:0) + Coenzyme A; catalysed by 1-acyl-sn-glycerol-3-phosphate acyltransferase epsilon (AGPAT5)
4. PA(i-14:0/i-13:0) + Cytidine triphosphate => CDP-DG(i-14:0/i-13:0) + Pyrophosphate; catalysed by Phosphatidate cytidylyltransferase 2 (CDS2); EC 2.7.7.41
5. CDP-DG(i-14:0/i-13:0) + Glycerol 3-phosphate => Cytidine monophosphate + PGP(i-14:0/i-13:0); catalysed by CDP-diacylglycerol--glycerol-3-phosphate 3-phosphatidyltransferase, mitochondrial (PGS1); EC 2.7.8.5
6. Water + PGP(i-14:0/i-13:0) => PG(i-14:0/i-13:0) + Phosphate; catalysed by Phosphatidylglycerophosphatase and protein-tyrosine phosphatase 1 (PTPMT1)
7. PG(i-14:0/i-13:0) + CDP-DG(i-16:0/i-18:0) => Cytidine monophosphate + CL(i-14:0/i-13:0/i-16:0/i-18:0); catalysed by Cardiolipin synthase (CRLS1)

## Linked pathways
Glycolysis via Dihydroxyacetone phosphate

## Proteins
Phosphatidate cytidylyltransferase 2 (CDS2, O95674); Cardiolipin synthase (CRLS1, Q9UJA2); CDP-diacylglycerol--glycerol-3-phosphate 3-phosphatidyltransferase, mitochondrial (PGS1, Q32NB8); Glycerol-3-phosphate acyltransferase 1, mitochondrial (GPAM, Q9HCL2); Glycerol-3-phosphate dehydrogenase [NAD(+)], cytoplasmic (GPD1, P21695); Phosphatidylglycerophosphatase and protein-tyrosine phosphatase 1 (PTPMT1, Q8WUK0); 1-acyl-sn-glycerol-3-phosphate acyltransferase epsilon (AGPAT5, Q9NUQ2)

## Metabolites
CDP-DG(i-14:0/i-13:0); CDP-DG(i-16:0/i-18:0); CL(i-14:0/i-13:0/i-16:0/i-18:0); Coenzyme A; Cytidine monophosphate; Cytidine triphosphate; Dihydroxyacetone phosphate; Glycerol 3-phosphate; Hydrogen Ion; Isotetradecanoyl-CoA; Isotridecanoyl-CoA; LPA(i-14:0/0:0); NAD; NADH; PA(i-14:0/i-13:0); PG(i-14:0/i-13:0); PGP(i-14:0/i-13:0); Phosphate; Pyrophosphate; Water

## Summary
Cardiolipin (CL) is an important component of the inner mitochondrial membrane where it constitutes about 20% of the total lipid composition. It is essential for the optimal function of numerous enzymes that are involved in mitochondrial energy metabolism. (Wikipedia) Cardiolipin biosynthesis occurs mainly in the mitochondria, but there also exists an alternative synthesis route for CDP-diacylglycerol that takes place in the endoplasmic reticulum. This second route may supplement this pathway. All membrane-localized enzymes are coloured dark green in the image. First, dihydroxyacetone phosphate (or glycerone phosphate) from glycolysis is used by the cytosolic enzyme glycerol-3-phosphate dehydrogenase [NAD(+)] to synthesize sn-glycerol 3-phosphate. Second, the mitochondrial outer membrane enzyme glycerol-3-phosphate acyltransferase esterifies an acyl-group to the sn-1 position of sn-glycerol 3-phosphate to form 1-acyl-sn-glycerol 3-phosphate (lysophosphatidic acid or LPA). Third, the enzyme 1-acyl-sn-glycerol-3-phosphate acyltransferase converts LPA into phosphatidic acid (PA or 1,2-diacyl-sn-glycerol 3-phosphate) by esterifying an acyl-group to the sn-2 position of the glycerol backbone. PA is then transferred to the inner mitochondrial membrane to continue cardiolipin synthesis. Fourth, magnesium-dependent phosphatidate cytidylyltransferase catalyzes the conversion of PA into CDP-diacylglycerol. Fifth, CDP-diacylglycerol--glycerol-3-phosphate 3-phosphatidyltransferase synthesizes phosphatidylglycerophosphate (PGP). Sixth, phosphatidylglycerophosphatase and protein-tyrosine phosphatase dephosphorylates PGP to form phosphatidylglycerol (PG). Last, cardiolipin synthase catalyzes the synthesis of cardiolipin by transferring a phosphatidyl group from a second CDP-diacylglycerol to PG. It requires a divalent metal cation cofactor. Newly synthesized cardiolipins undergo remodeling, a process carried out by the enzyme tafazzin. A mutated tafazzin gene disrupts this post-synthetic remodeling and causes Barth syndrome (BTHS), an X-linked human disease (PMID: 16973164). BTHS patients seem to lack acyl specificity and consequently, many potential cardiolipin species can exist (PMID: 16226238).

## References
PMID 16678169, PMID 21173190, PMID 22409430, PMID 18238778, PMID 16460752, PMID 24549054, PMID 7772607, PMID 14702039, PMID 17974005